Lysine degradation in an organism or community that the file does not name
Subsystem of H_volcanii_curated (amyschmid/Haloferax-volcanii-model), a genome-scale metabolic model of an organism or community that the file does not name. It holds 3 reactions and 7 genes.
The model file names no subsystems; reactions are grouped by the subsystem or pathway that their identifiers have in BiGG, VMH, KEGG or MetaCyc, so a group may be only a fragment of its pathway.

1. 6-Amino-2-oxohexanoate cyclation
   2-Oxo-6-aminocaproate → H2O + H+ + delta1-Piperideine-2-carboxylate  (cytosol_0)
   Genes: unknown gene

2. Butanoyl-CoA:(acceptor) 2,3-oxidoreductase, EC 1.3.1.44, 1.3.8.1
   NADH + H+ + Crotonyl-CoA → NAD + Butyryl-CoA  (cytosol_0)
   Genes: (fig|309800__SBML_DOT6SBML_DOT__peg.471) or ((fig|309800__SBML_DOT6SBML_DOT__peg.2163) or (fig|309800__SBML_DOT6SBML_DOT__peg.2108) or (fig|309800__SBML_DOT6SBML_DOT__peg.2337) or (fig|309800__SBML_DOT6SBML_DOT__peg.3660) or (fig|309800__SBML_DOT6SBML_DOT__peg.475))

3. N2 D 1 carboxylethyl L lysine NADP oxidoreductase L lysine forming, EC 1.5.1.16
   H2O + NADP + Lysopine ⇌ NADPH + Pyruvate + L-Lysine + H+  (cytosol_0)
   Genes: fig|309800__SBML_DOT6SBML_DOT__peg.2336

Genes: fig|309800__SBML_DOT6SBML_DOT__peg.471, fig|309800__SBML_DOT6SBML_DOT__peg.2163, fig|309800__SBML_DOT6SBML_DOT__peg.2108, fig|309800__SBML_DOT6SBML_DOT__peg.2337, fig|309800__SBML_DOT6SBML_DOT__peg.3660, fig|309800__SBML_DOT6SBML_DOT__peg.475, fig|309800__SBML_DOT6SBML_DOT__peg.2336